Cysteine and methionine metabolism in Synechococcus elongatus PCC 7942 = FACHB-805
Subsystem of Synechococcus elongatus PCC 7942_GCF_000012525.1.seed (wupeng1998/PEAR), a genome-scale metabolic model of Synechococcus elongatus PCC 7942 = FACHB-805. It holds 22 reactions and 24 genes.
The model file names no subsystems; reactions are grouped by the subsystem or pathway that their identifiers have in BiGG, VMH, KEGG or MetaCyc, so a group may be only a fragment of its pathway.

reaction | equation | compartment | EC | gene rule | PMID
rxn00423_c0: acetyl-CoA:L-serine O-acetyltransferase | Acetyl-CoA + L-Serine → CoA + O-Acetyl-L-serine | cytosol | 2.3.1.30 | WP_011243996.1 or WP_011055155.1 | -
rxn00649_c0: O3-acetyl-L-serine:hydrogen-sulfide 2-amino-2-carboxyethyltransferase | H2S + O-Acetyl-L-serine → Acetate + L-Cysteine | cytosol | 2.5.1.47, 2.5.1.65 | WP_011055164.1 or WP_011055156.1 or WP_173282540.1 | -
rxn00647_c0: L-Cysteine:2-oxoglutarate aminotransferase | 2-Oxoglutarate + L-Cysteine ⇌ L-Glutamate + Mercaptopyruvate | cytosol | 2.6.1.1, 2.6.1.3 | WP_011378193.1 or WP_011243875.1 | -
rxn15395_c0: O-Succinyl-L-homoserine succinate-lyase (adding cysteine) | L-Cysteine + O-Succinyl-L-homoserine ⇌ Succinate + H+ + (2R)-2-azaniumyl-4-{[(2R)-2-azaniumyl-2-carboxylatoethyl]sulfanyl}butanoate | cytosol | 2.5.1.48, 4.2.99.9 | WP_011243455.1 | -
rxn01303_c0: Acetyl-CoA:L-homoserine O-acetyltransferase | Acetyl-CoA + L-Homoserine → CoA + O-Acetyl-L-homoserine | cytosol | 2.3.1.31 | WP_011378154.1 | -
rxn06078_c0: O-acetyl-L-homoserine acetate-lyase (L-homocysteine forming) | H2S2O3 + O-Acetyl-L-homoserine + trdrd → Acetate + H+ + Sulfite + Homocysteine + trdox | cytosol | - | WP_011243455.1 | -
rxn00693_c0: 5-Methyltetrahydrofolate:L-homocysteine S-methyltransferase | Homocysteine + 5-Methyltetrahydrofolate ⇌ L-Methionine + Tetrahydrofolate | cytosol | 2.1.1.13 | WP_011378007.1 | -
rxn00126_c0: ATP:L-methionine S-adenosyltransferase | H2O + ATP + L-Methionine → Phosphate + PPi + S-Adenosyl-L-methionine + H+ | cytosol | 2.5.1.6 | WP_011378476.1 | -
rxn00127_c0: S-adenosyl-L-methionine carboxy-lyase [(5-deoxy-5-adenosyl)(3-aminopropyl)methylsulfonium-forming] | S-Adenosyl-L-methionine + H+ → CO2 + S-Adenosylmethioninamine | cytosol | 4.1.1.50 | WP_011244360.1 or WP_011378372.1 | -
rxn01406_c0: S-Adenosylmethioninamine:putrescine 3-aminopropyltransferase | Putrescine + S-Adenosylmethioninamine → H+ + 5-Methylthioadenosine + Spermidine | cytosol | 2.5.1.16 | WP_011243208.1 | -
rxn01022_c0: S-methyl-5'-thioadenosine:phosphate S-methyl-5-thio-alpha-D-ribosyl-transferase | Phosphate + 5-Methylthioadenosine ⇌ Adenine + methylthioribose-1-phosphate | cytosol | 2.4.2.28 | WP_011242931.1 | -
rxn03057_c0: 5-Methylthio-5-deoxy-D-ribose-1-phosphate ketol-isomerase | methylthioribose-1-phosphate ⇌ methylthioribulose-1-phosphate | cytosol | 5.3.1.23 | WP_011244414.1 | -
rxn05104_c0: S-Methyl-5-thio-D-ribulose-1-phosphate hydro-lyase | methylthioribulose-1-phosphate → H2O + 2,3-diketo5-methylthio-1-phosphopentane | cytosol | 4.2.1.109 | WP_011244413.1 | -
rxn05107_c0: 5-(methylthio)-2,3-dioxopentyl-phosphate phosphohydrolase (isomerizing) | H2O + 2,3-diketo5-methylthio-1-phosphopentane → Phosphate + 1,2-dihydroxy-3-keto-5-methylthiopentene | cytosol | 3.1.3.77 | WP_011244412.1 | -
rxn05092_c0: 1,2-dihydroxy-5-(methylthio)pent-1-en-3-one:oxygen oxidoreductase (formate-forming) | O2 + 1,2-dihydroxy-3-keto-5-methylthiopentene → Formate + 2 H+ + 4-methylthio 2-oxobutyrate | cytosol | 1.13.11.54 | WP_011377643.1 | -
rxn05105_c0: 2,3-diketo-5-methylthiopentyl-1-phosphate keto---enol-isomerase | 2,3-diketo5-methylthio-1-phosphopentane ⇌ 2-Hydroxy-3-keto-5-methylthiopentenyl-1-phosphate | cytosol | 3.1.3.77, 5.3.2.5 | WP_011244412.1 | -
rxn05106_c0: 2-hydroxy-5-(methylthio)-3-oxopent-1-enyl phosphate phosphohydrolase | H2O + 2-Hydroxy-3-keto-5-methylthiopentenyl-1-phosphate → Phosphate + 1,2-dihydroxy-3-keto-5-methylthiopentene | cytosol | 3.1.3.77, 3.1.3.87 | WP_011244412.1 or WP_011243322.1 | -
rxn06077_c0: L-methionine:oxidized-thioredoxin S-oxidoreductase | H2O + L-Methionine + trdox ⇌ L-Methionine S-oxide + trdrd | cytosol | 1.8.4.13, 1.8.4.14 | WP_011243980.1 or WP_011378245.1 | -
rxn00141_c0: S-Adenosyl-L-homocysteine hydrolase | H2O + S-Adenosyl-homocysteine ⇌ Homocysteine + Adenosine | cytosol | 3.3.1.1 | WP_011377649.1 | -
rxn00952_c0: O-acetyl-L-homoserine:hydrogen sulfide S-(3-amino-3-carboxypropyl)transferase | H2S + O-Acetyl-L-homoserine → Acetate + Homocysteine | cytosol | 2.5.1.49, 4.2.99.10 | WP_011243455.1 | -
rxn01304_c0: Succinyl-CoA:L-homoserine O-succinyltransferase | Succinyl-CoA + L-Homoserine → CoA + O-Succinyl-L-homoserine | cytosol | 2.3.1.46 | WP_011377550.1 | -
rxn05957_c0: O4-succinyl-L-homoserine:hydrogen sulfide S-(3-amino-3-carboxypropyl)transferase | H2S + O-Succinyl-L-homoserine → Succinate + Homocysteine | cytosol | 2.5.1.-, 2.5.1.48 | WP_011243455.1 | -